iML1515_updated (SchubertP/DeleteriousGenes): Cofactor and Prosthetic Group Biosynthesis (part 1 of 2)
Organism: Escherichia coli str. K-12 substr. MG1655
220 reactions and 181 genes.

1. 3,4-Dihydroxy-2-butanone-4-phosphate synthase (DB4PS), EC 4.1.99.12
   D-Ribulose 5-phosphate → 3,4-dihydroxy-2-butanone 4-phosphate + Formate + H+  (cytosol)
   Genes: ribB [b3041]
   KEGG R07281; MetaNetX MNXR97178

2. Riboflavin synthase (RBFSa), EC 2.5.1.78, 2.5.1.9
   4-(1-D-Ribitylamino)-5-aminouracil + 3,4-dihydroxy-2-butanone 4-phosphate → 6,7-Dimethyl-8-(1-D-ribityl)lumazine + 2 H2O + Phosphate  (cytosol)
   Genes: ribE [b0415]
   KEGG R04457; MetaNetX MNXR97501

3. Riboflavin synthase (RBFSb), EC 2.5.1.9
   2 6,7-Dimethyl-8-(1-D-ribityl)lumazine → 4-(1-D-Ribitylamino)-5-aminouracil + Riboflavin  (cytosol)
   Genes: ribC [b1662]
   Rhea 20772, 20773; KEGG R00066; MetaNetX MNXR103430

4. Riboflavin kinase (RBFK), EC 2.7.1.26
   ATP + Riboflavin → ADP + FMN + H+  (cytosol)
   Genes: ribF [b0025]
   Rhea 14357, 14358; KEGG R00549; MetaNetX MNXR103429

5. Acid phosphatase (FMN) (ACP1_FMN), EC 3.1.3.102, 3.1.3.2
   FMN + H2O → Phosphate + Riboflavin  (cytosol)
   Genes: yigB [b3812] or cof [b0446] or ybjI [b0844]
   Rhea 35587, 35588; KEGG R00548; MetaNetX MNXR95393

6. Flavin reductase (FLVR), EC 1.5.1.30, 1.5.1.41
   H+ + NADPH + Riboflavin → NADP+ + Reduced riboflavin  (cytosol)
   Genes: fre [b3844] or (cysJ [b2764] and cysI [b2763])
   Rhea 19377, 19378; KEGG R05707; MetaNetX MNXR99601

7. Flavin reductase (NAD) (FLVRx), EC 1.5.1.36, 1.5.1.41
   H+ + NADH + Riboflavin → NAD+ + Reduced riboflavin  (cytosol)
   Genes: fre [b3844]
   Rhea 31455, 31456; KEGG R09750; MetaNetX MNXR99602

8. FMN adenylyltransferase (FMNAT), EC 2.7.7.2
   ATP + FMN + H+ → FAD + Diphosphate  (cytosol)
   Genes: ribF [b0025]
   Rhea 17237, 17238; KEGG R00161; MetaNetX MNXR95501

9. FMN reductase (FMNRx2), EC 1.5.1.-, 1.5.1.38, 1.5.1.39
   FMN + H+ + NADPH → Reduced FMN + NADP+  (cytosol)
   Genes: fre [b3844] or ssuE [b0937] or (cysJ [b2764] and cysI [b2763])
   Rhea 21624, 21625; KEGG R05706; MetaNetX MNXR99597

10. FMN reductase (FMNRx), EC 1.5.1.-, 1.5.1.36, 1.5.1.39, 1.5.1.41, 1.5.1.42
   FMN + H+ + NADH → Reduced FMN + NAD+  (cytosol)
   Genes: ssuE [b0937] or fre [b3844]
   Rhea 21620, 21621; KEGG R05705; MetaNetX MNXR99607

11. Glutathione oxidoreductase (GTHOr), EC 1.8.1.7
   Oxidized glutathione + H+ + NADPH ⇌ 2 Reduced glutathione + NADP+  (cytosol)
   Genes: gor [b3500]
   Rhea 11740, 11741; KEGG R00115; MetaNetX MNXR100098

12. Formaldehyde glutathione ligase (spontaneous) (FALGTHLs), EC 4.4.1.22
   Formaldehyde + Reduced glutathione ⇌ Hydroxymethylglutathione  (cytosol)
   Genes: none (spontaneous)
   Rhea 22488, 22489; KEGG R06982; MetaNetX MNXR99239

13. Formaldehyde dehydrogenase (FALDH2), EC 1.1.1.284
   Hydroxymethylglutathione + NAD+ ⇌ S-Formylglutathione + H+ + NADH  (cytosol)
   Genes: frmA [b0356]
   Rhea 19985, 19986; KEGG R06983; MetaNetX MNXR99237

14. S-Formylglutathione hydralase (SFGTHi), EC 3.1.2.12
   S-Formylglutathione + H2O → Formate + Reduced glutathione + H+  (cytosol)
   Genes: yeiG [b2154] or frmB [b0355]
   Rhea 14961, 14962; KEGG R00527; MetaNetX MNXR104357

15. NAD diphosphatase (NADDP), EC 3.6.1.22, 3.6.1.9
   H2O + NAD+ → AMP + 2 H+ + NMN  (cytosol)
   Genes: nudC [b3996] or ligA [b2411]
   Rhea 11800, 11801; KEGG R00103; MetaNetX MNXR101861

16. Nicotinamide-nucleotide adenylyltransferase (NMNAT), EC 2.7.7.1, 2.7.7.18
   ATP + H+ + NMN → NAD+ + Diphosphate  (cytosol)
   Genes: nadR [b4390] or nadD [b0639]
   Rhea 21360, 21361; KEGG R00137; MetaNetX MNXR95841

17. Nicotinamide-nucleotide amidase (NMNDA), EC 3.5.1.42
   H2O + NMN → Ammonium + Nicotinate D-ribonucleotide  (cytosol)
   Genes: pncC [b2700]
   Rhea 12400, 12401; KEGG R02322; MetaNetX MNXR101969

18. Nicotinate-nucleotide dimethylbenzimidazole phosphoribosyltransferase (NNDMBRT), EC 2.4.2.21
   5,6-Dimethylbenzimidazole + Nicotinate D-ribonucleotide → N1-(5-Phospho-alpha-D-ribosyl)-5,6-dimethylbenzimidazole + H+ + Nicotinate  (cytosol)
   Genes: cobT [b1991]
   Rhea 11196, 11197; KEGG R04148; MetaNetX MNXR101979

19. Alpha-ribazole 5-phosphate phosphatase (RZ5PP), EC 3.1.3.73
   N1-(5-Phospho-alpha-D-ribosyl)-5,6-dimethylbenzimidazole + H2O → Phosphate + N1-(alpha-D-ribosyl)-5,6-dimethylbenzimidazole  (cytosol)
   Genes: cobC [b0638]
   Rhea 24456, 24457; KEGG R04594; MetaNetX MNXR104116

20. Adenosylcobalamin 5'-phosphate synthase (ADOCBLS), EC 2.7.8.26
   Adenosine-GDP-cobinamide + N1-(alpha-D-ribosyl)-5,6-dimethylbenzimidazole → Adenosylcobalamin + GMP + H+  (cytosol)
   Genes: cobS [b1992]
   KEGG R05223; MetaNetX MNXR95469

21. Cob(I)alamin adenosyltransferase (CBLAT), EC 2.5.1.17
   ATP + Cob(I)alamin + H+ ⇌ Adenosylcobalamin + Inorganic triphosphate  (cytosol)
   Genes: btuR [b1270]
   KEGG R01492; MetaNetX MNXR96476

22. Cobinamide adenyltransferase (CBIAT), EC 2.5.1.17
   ATP + Cobinamide + H+ ⇌ Adenosyl cobinamide + Inorganic triphosphate  (cytosol)
   Genes: btuR [b1270]
   MetaNetX MNXR96465

23. Adenosyl cobinamide kinase (ADOCBIK), EC 2.7.1.156
   Adenosyl cobinamide + ATP → Adenosyl cobinamide phosphate + ADP + H+  (cytosol)
   Genes: cobU [b1993]
   KEGG R05221; MetaNetX MNXR95465

24. Adenosyl cobinamide phosphate guanyltransferase (ACBIPGT), EC 2.7.7.62
   Adenosyl cobinamide phosphate + GTP + H+ → Adenosine-GDP-cobinamide + Diphosphate  (cytosol)
   Genes: cobU [b1993]
   Rhea 22712, 22713; KEGG R05222; MetaNetX MNXR95216

25. Nicotinic acid mononucleotide pyrophosphorylase (NAMNPP), EC 6.3.4.21
   ATP + H2O + Nicotinate + 5-Phospho-alpha-D-ribose 1-diphosphate → ADP + Nicotinate D-ribonucleotide + Phosphate + Diphosphate  (cytosol)
   Genes: pncB [b0931]
   Rhea 36163, 36164; KEGG R01724; MetaNetX MNXR101909

26. NMN nucleosidase (NMNN), EC 3.2.2.14
   H2O + NMN → H+ + Nicotinamide + Alpha-D-Ribose 5-phosphate  (cytosol)
   MetaNetX MNXR101971

27. Nicotinamidase (NNAM), EC 3.5.1.19
   H2O + Nicotinamide → Nicotinate + Ammonium  (cytosol)
   Genes: pncA [b1768]
   Rhea 14545, 14546; KEGG R01268; MetaNetX MNXR101977

28. Hydroxymethylpyrimidine kinase (ATP) (HMPK1), EC 2.7.1.49
   4-Amino-5-hydroxymethyl-2-methylpyrimidine + ATP → 4-Amino-2-methyl-5-phosphomethylpyrimidine + ADP + H+  (cytosol)
   Genes: thiD [b2103] or pdxK [b2418]
   MetaNetX MNXR143164

29. Phosphomethylpyrimidine kinase (PMPK), EC 2.7.4.7
   4-Amino-2-methyl-5-phosphomethylpyrimidine + ATP → 2-Methyl-4-amino-5-hydroxymethylpyrimidine diphosphate + ADP  (cytosol)
   Genes: thiD [b2103]
   MetaNetX MNXR143305

30. Thiamine-phosphate diphosphorylase (TMPPP), EC 2.5.1.3
   2-Methyl-4-amino-5-hydroxymethylpyrimidine diphosphate + 4-Methyl-5-(2-phosphoethyl)-thiazole + H+ → Diphosphate + Thiamin monophosphate  (cytosol)
   Genes: thiE [b3993]
   Rhea 22328, 22329; KEGG R03223; MetaNetX MNXR104908

31. Thiamine-phosphate kinase (TMPK), EC 2.7.4.16
   ATP + Thiamin monophosphate → ADP + Thiamine diphosphate  (cytosol)
   Genes: thiL [b0417]
   Rhea 15913, 15914; KEGG R00617; MetaNetX MNXR104907

32. Thiamin pyrophosphatase (TDP), EC 3.6.1.-, 3.6.1.15
   H2O + Thiamine diphosphate → H+ + Phosphate + Thiamin monophosphate  (cytosol)
   Genes: nudJ [b1134]
   Rhea 27998, 27999; KEGG R00615; MetaNetX MNXR104756

33. ThDP adenylyl transferase (ThDPAT), EC 2.7.7
   ADP + H+ + Thiamine diphosphate → Adenosine thiamine triphosphate + Phosphate  (cytosol)
   Rhea 35243, 35244; MetaNetX MNXR105006

34. 2-Methyl-4-amino-5-hydroxymethylpyrimidine diphosphatase (2MAHMP)
   2-Methyl-4-amino-5-hydroxymethylpyrimidine diphosphate + H2O → 4-Amino-2-methyl-5-phosphomethylpyrimidine + H+ + Phosphate  (cytosol)
   Genes: cof [b0446] or nudJ [b1134]
   MetaNetX MNXR142616

35. NAD kinase (NADK), EC 2.7.1.23
   ATP + NAD+ → ADP + H+ + NADP+  (cytosol)
   Genes: nadK [b2615]
   Rhea 18629, 18630; KEGG R00104; MetaNetX MNXR101882

36. Isochorismate synthase (ICHORS_copy2), EC 5.4.4.2
   Chorismate ⇌ Isochorismate  (cytosol)
   Genes: menF [b2265]
   Rhea 18985, 18986; KEGG R01717; MetaNetX MNXR100784

37. Isochorismatase (ICHORT), EC 3.3.2.1
   H2O + Isochorismate → 2,3-Dihydro-2,3-dihydroxybenzoate + Pyruvate  (cytosol)
   Genes: entB [b0595]
   Rhea 11112, 11113; KEGG R03037; MetaNetX MNXR100785

38. 2,3-dihydro-2,3-dihydroxybenzoate dehydrogenase (DHBD), EC 1.3.1.28
   2,3-Dihydro-2,3-dihydroxybenzoate + NAD+ ⇌ 2,3-Dihydroxybenzoate + H+ + NADH  (cytosol)
   Genes: entA [b0596]
   Rhea 23824, 23825; KEGG R01505; MetaNetX MNXR97368

39. 2,3-dihydroxybenzoate adenylate synthase (DHBS), EC 2.7.7.58
   2,3-Dihydroxybenzoate + ATP + H+ → (2,3-Dihydroxybenzoyl)adenylate + Diphosphate  (cytosol)
   Genes: entE [b0594]
   Rhea 20229, 20230; KEGG R01504; MetaNetX MNXR97369

40. Enterochelin synthase (ENTCS)
   3 (2,3-Dihydroxybenzoyl)adenylate + 3 L-seryl-AMP → 6 AMP + Enterochelin + 9 H+  (cytosol)
   Genes: entD [b0583]
   Rhea 28566, 28567; MetaNetX MNXR97933

41. 1-deoxy-D-xylulose 5-phosphate synthase (DXPS), EC 2.2.1.7
   Glyceraldehyde 3-phosphate + H+ + Pyruvate → CO2 + 1-deoxy-D-xylulose 5-phosphate  (cytosol)
   Genes: dxs [b0420]
   Rhea 12605, 12606; KEGG R05636; MetaNetX MNXR97831

42. 1-deoxy-D-xylulose reductoisomerase (DXPRIi), EC 1.1.1.267
   1-deoxy-D-xylulose 5-phosphate + H+ + NADPH → 2-C-methyl-D-erythritol 4-phosphate + NADP+  (cytosol)
   Genes: dxr [b0173]
   Rhea 13717, 13718; KEGG R05688; MetaNetX MNXR97830

43. 2-C-methyl-D-erythritol 4-phosphate cytidylyltransferase (MEPCT), EC 2.7.7.60
   2-C-methyl-D-erythritol 4-phosphate + CTP + H+ → 4-(cytidine 5'-diphospho)-2-C-methyl-D-erythritol + Diphosphate  (cytosol)
   Genes: ispD [b2747]
   Rhea 13429, 13430; KEGG R05633; MetaNetX MNXR96807

44. 4-(cytidine 5'-diphospho)-2-C-methyl-D-erythritol kinase (CDPMEK), EC 2.7.1.148
   4-(cytidine 5'-diphospho)-2-C-methyl-D-erythritol + ATP → 2-phospho-4-(cytidine 5'-diphospho)-2-C-methyl-D-erythritol + ADP + H+  (cytosol)
   Genes: ispE [b1208]
   Rhea 18437, 18438; KEGG R05634; MetaNetX MNXR96558

45. 2-C-methyl-D-erythritol 2,4-cyclodiphosphate synthase (MECDPS), EC 4.6.1.12
   2-phospho-4-(cytidine 5'-diphospho)-2-C-methyl-D-erythritol → 2-C-methyl-D-erythritol 2,4-cyclodiphosphate + CMP  (cytosol)
   Genes: ispF [b2746]
   Rhea 23864, 23865; KEGG R05637; MetaNetX MNXR101424

46. 2C-methyl-D-erythritol 2,4 cyclodiphosphate dehydratase (MECDPDH5)
   2-C-methyl-D-erythritol 2,4-cyclodiphosphate + 2 Flavodoxin reduced + H+ → 2 Flavodoxin semi oxidized + 1-hydroxy-2-methyl-2-(E)-butenyl 4-diphosphate + H2O  (cytosol)
   Genes: ispG [b2515] and fldA [b0684]
   MetaNetX MNXR101450

47. 1-hydroxy-2-methyl-2-(E)-butenyl 4-diphosphate reductase (dmpp) (DMPPS), EC 1.17.1.2
   1-hydroxy-2-methyl-2-(E)-butenyl 4-diphosphate + H+ + NADH → Dimethylallyl diphosphate + H2O + NAD+  (cytosol)
   Genes: ispH [b0029]
   MetaNetX MNXR97524

48. Dimethylallyltranstransferase (DMATT), EC 2.5.1.1
   Dimethylallyl diphosphate + Isopentenyl diphosphate → Geranyl diphosphate + Diphosphate  (cytosol)
   Genes: ispA [b0421]
   Rhea 22408, 22409; KEGG R01658; MetaNetX MNXR97512

49. Geranyltranstransferase (GRTT), EC 2.5.1.10
   Geranyl diphosphate + Isopentenyl diphosphate → Farnesyl diphosphate + Diphosphate  (cytosol)
   Genes: ispA [b0421]
   Rhea 19361, 19362; KEGG R02003; MetaNetX MNXR99634

50. Undecaprenyl diphosphate synthase (UDCPDPS), EC 2.5.1.31
   Farnesyl diphosphate + 8 Isopentenyl diphosphate → 8 Diphosphate + Undecaprenyl diphosphate  (cytosol)
   Genes: ispU [b0174]
   MetaNetX MNXR105043

51. Heme O synthase (HEMEOS), EC 2.5.1.-
   Farnesyl diphosphate + H2O + Protoheme → Heme O + Diphosphate  (cytosol)
   Genes: cyoE [b0428]
   Rhea 28070, 28071; KEGG R07411; MetaNetX MNXR100596

52. Octaprenyl pyrophosphate synthase (OCTDPS), EC 2.5.1.90
   Farnesyl diphosphate + 5 Isopentenyl diphosphate → All-trans-Octaprenyl diphosphate + 5 Diphosphate  (cytosol)
   Genes: ispB [b3187]
   Rhea 27798, 27799; KEGG R09248; MetaNetX MNXR102153

53. Hydroxybenzoate octaprenyltransferase (HBZOPT), EC 2.5.1.39
   4-Hydroxybenzoate + All-trans-Octaprenyl diphosphate → 3-Octaprenyl-4-hydroxybenzoate + Diphosphate  (cytosol)
   Genes: ubiA [b4040]
   Rhea 27782, 27783; KEGG R05615; MetaNetX MNXR100566

54. Octaprenyl-hydroxybenzoate decarboxylase (OPHBDC), EC 4.1.1.98
   3-Octaprenyl-4-hydroxybenzoate + H+ → 2-Octaprenylphenol + CO2  (cytosol)
   Genes: ubiD [b3843]
   Rhea 27778, 27779; KEGG R04986; MetaNetX MNXR102201

55. 2-Octaprenylphenol hydroxylase (anaerobic) (OPHHX3)
   2-Octaprenylphenol + 2 ATP + 3 H2O + NAD+ → 2-Octaprenyl-6-hydroxyphenol + 2 ADP + 3 H+ + NADH + 2 Phosphate  (cytosol)
   MetaNetX MNXR102204

56. 2-octaprenyl-6-hydroxyphenol methylase (OHPHM), EC 2.1.1.222
   2-Octaprenyl-6-hydroxyphenol + S-Adenosyl-L-methionine → 2-Octaprenyl-6-methoxyphenol + S-Adenosyl-L-homocysteine + H+  (cytosol)
   Genes: ubiG [b2232]
   Rhea 27770, 27771; KEGG R04988; MetaNetX MNXR102170

57. 2-octaprenyl-6-methoxyphenol hydroxylase (NADPH) (OMPHHXy)
   2-Octaprenyl-6-methoxyphenol + H+ + NADPH + O2 → 2-Octaprenyl-6-methoxy-1,4-benzoquinol + H2O + NADP+  (cytosol)
   Genes: ubiH [b2907]

58. 2-Octaprenyl-6-methoxy-benzoquinol methylase (OMBZLM), EC 2.1.1.201
   2-Octaprenyl-6-methoxy-1,4-benzoquinol + S-Adenosyl-L-methionine → 2-Octaprenyl-3-methyl-6-methoxy- 1,4-benzoquinol + S-Adenosyl-L-homocysteine + H+  (cytosol)
   Genes: ubiE [b3833]
   Rhea 27774, 27775; MetaNetX MNXR115030

59. 2-Octaprenyl-3-methyl-6-methoxy-1,4-benzoquinol hydroxylase (anaerobic) (OMMBLHX3)
   2-Octaprenyl-3-methyl-6-methoxy- 1,4-benzoquinol + 2 ATP + 3 H2O + NAD+ → 2-Octaprenyl-3-methyl-5-hydroxy-6-methoxy-1,4-benzoquinol + 2 ADP + 3 H+ + NADH + 2 Phosphate  (cytosol)
   MetaNetX MNXR138670

60. 3-Dimethylubiquinonol 3-methyltransferase (DMQMT), EC 2.1.1.64
   2-Octaprenyl-3-methyl-5-hydroxy-6-methoxy-1,4-benzoquinol + S-Adenosyl-L-methionine → S-Adenosyl-L-homocysteine + H+ + Ubiquinol-8  (cytosol)
   Genes: ubiG [b2232]
   Rhea 28679, 28680; MetaNetX MNXR97527

61. 2-Octaprenyl-3-methyl-6-methoxy-1,4-benzoquinol hydroxylase (NADPHl) (OMMBLHXy)
   2-Octaprenyl-3-methyl-6-methoxy- 1,4-benzoquinol + H+ + NADPH + O2 → 2-Octaprenyl-3-methyl-5-hydroxy-6-methoxy-1,4-benzoquinol + H2O + NADP+  (cytosol)
   Genes: ubiF [b0662]

62. 2-Octaprenylphenol hydroxylase (NADPH) (OPHHXy)
   2-Octaprenylphenol + H+ + NADPH + O2 → 2-Octaprenyl-6-hydroxyphenol + H2O + NADP+  (cytosol)
   Genes: ubiI [b2906]

63. 1,4-dihydroxy-2-naphthoate octaprenyltransferase (DHNAOT4), EC 2.5.1.74
   1,4-Dihydroxy-2-naphthoate + H+ + All-trans-Octaprenyl diphosphate → 2-Demethylmenaquinol 8 + CO2 + Diphosphate  (cytosol)
   Genes: menA [b3930]
   Rhea 30099, 30100; MetaNetX MNXR97408

64. S-adenosylmethione:2-demthylmenaquinole methyltransferase (menaquinone 8) (AMMQLT8), EC 2.1.1.163
   2-Demethylmenaquinol 8 + S-Adenosyl-L-methionine → S-Adenosyl-L-homocysteine + H+ + Menaquinol 8  (cytosol)
   Genes: ubiE [b3833]
   Rhea 30063, 30064; MetaNetX MNXR95819

65. Isopentenyl-diphosphate D-isomerase (IPDDI), EC 5.3.3.2
   Isopentenyl diphosphate ⇌ Dimethylallyl diphosphate  (cytosol)
   Genes: idi [b2889]
   Rhea 23284, 23285; KEGG R01123; MetaNetX MNXR100796

66. 1-hydroxy-2-methyl-2-(E)-butenyl 4-diphosphate reductase (ipdp) (IPDPS), EC 1.17.1.2
   1-hydroxy-2-methyl-2-(E)-butenyl 4-diphosphate + H+ + NADH → H2O + Isopentenyl diphosphate + NAD+  (cytosol)
   Genes: ispH [b0029]
   MetaNetX MNXR100874

67. Pyridoxine 5'-phosphate synthase (PDX5PS)
   1-deoxy-D-xylulose 5-phosphate + NAD+ + O-Phospho-4-hydroxy-L-threonine → CO2 + 2 H2O + H+ + NADH + Pyridoxine 5'-phosphate + Phosphate  (cytosol)
   Genes: pdxJ [b2564] and pdxA [b0052]
   MetaNetX MNXR102439

68. Pyridoxine 5-phosphate phosphatase (PDXPP), EC 3.1.3.74
   H2O + Pyridoxine 5'-phosphate → Phosphate + Pyridoxine  (cytosol)
   Genes: ybhA [b0766]
   Rhea 25112, 25113; KEGG R01911; MetaNetX MNXR102440

69. Pyridoxine kinase (PYDXNK), EC 2.7.1.35
   ATP + Pyridoxine → ADP + H+ + Pyridoxine 5'-phosphate  (cytosol)
   Genes: pdxK [b2418]
   Rhea 25108, 25109; KEGG R01909; MetaNetX MNXR103362

70. Pyridoxine 5'-phosphate oxidase (PDX5POi), EC 1.4.3.5
   O2 + Pyridoxine 5'-phosphate → Hydrogen peroxide + Pyridoxal 5'-phosphate  (cytosol)
   Genes: pdxH [b1638]
   Rhea 15149, 15150; KEGG R00278; MetaNetX MNXR102438

71. Alanine transaminase (ALATA_L2)
   L-Alanine + Pyridoxal 5'-phosphate → Pyridoxamine 5'-phosphate + Pyruvate  (cytosol)
   Genes: ltaE [b0870] or glyA [b2551]
   Rhea 30023, 30024; MetaNetX MNXR95699

72. Pyridoxamine 5'-phosphate oxidase (PYAM5PO), EC 1.4.3.5
   H2O + O2 + Pyridoxamine 5'-phosphate → Hydrogen peroxide + Ammonium + Pyridoxal 5'-phosphate  (cytosol)
   Genes: pdxH [b1638]
   Rhea 15817, 15818; KEGG R00277; MetaNetX MNXR103355

73. D-alanine transaminase (ALATA_D2)
   D-Alanine + Pyridoxal 5'-phosphate → Pyridoxamine 5'-phosphate + Pyruvate  (cytosol)
   Genes: glyA [b2551] or ltaE [b0870]
   Rhea 28562, 28563; KEGG R01147; MetaNetX MNXR95697

74. Hypothetical enyme (HYPOE), EC 3.1.3.74
   H2O + Pyridoxamine 5'-phosphate → Phosphate + Pyridoxamine  (cytosol)
   Rhea 25135, 25136; KEGG R02494; MetaNetX MNXR100763

75. Pyridoxamine kinase (PYDAMK), EC 2.7.1.35
   ATP + Pyridoxamine → ADP + H+ + Pyridoxamine 5'-phosphate  (cytosol)
   Genes: pdxK [b2418]
   Rhea 25104, 25105; KEGG R02493; MetaNetX MNXR103357

76. Pyridoxal 5-phosphate phosphatase (PYDXPP), EC 3.1.3.74
   H2O + Pyridoxal 5'-phosphate → Phosphate + Pyridoxal  (cytosol)
   Genes: cof [b0446] or yigL [b3826] or ybhA [b0766] or umpH [b0675]
   Rhea 20533, 20534; KEGG R00173; MetaNetX MNXR103368

77. Pyridoxal kinase (PYDXK), EC 2.7.1.35
   ATP + Pyridoxal → ADP + H+ + Pyridoxal 5'-phosphate  (cytosol)
   Genes: pdxK [b2418] or pdxY [b1636]
   Rhea 10224, 10225; KEGG R00174; MetaNetX MNXR103361

78. Pyridoxine 5'-phosphate oxidase (anaerboic (PDX5PO2)
   NAD+ + Pyridoxine 5'-phosphate → H+ + NADH + Pyridoxal 5'-phosphate  (cytosol)
   MetaNetX MNXR102437

79. Thiazole phosphate synthesis (THZPSN3)
   ATP + Dehydroglycine + 1-deoxy-D-xylulose 5-phosphate + H+ + IscS with bound sulfur + NADPH → 4-Methyl-5-(2-phosphoethyl)-thiazole + AMP + CO2 + 2 H2O + IscS sulfur acceptor protein + NADP+ + Diphosphate  (cytosol)
   Genes: thiI [b0423] and thiH [b3990] and iscS [b2530] and thiF [b3992] and thiS [b4407]
   MetaNetX MNXR104861

80. ISC Cysteine desulfuration (ICYSDS)
   L-Cysteine + IscS sulfur acceptor protein → L-Alanine + IscS with bound sulfur  (cytosol)
   Genes: iscS [b2530]
   MetaNetX MNXR100790

81. 8-amino-7-oxononanoate synthase (AOXSr2), EC 2.3.1.47
   L-Alanine + Pimeloyl-[acyl-carrier protein] → 8-Amino-7-oxononanoate + Acyl carrier protein + CO2  (cytosol)
   Genes: bioF [b0776]
   KEGG R10124; MetaNetX MNXR95855

82. Adenosylmethionine-8-amino-7-oxononanoate transaminase (AMAOTr), EC 2.6.1.62
   8-Amino-7-oxononanoate + S-Adenosyl-L-methionine ⇌ S-Adenosyl-4-methylthio-2-oxobutanoate + 7,8-Diaminononanoate  (cytosol)
   Genes: bioA [b0774]
   Rhea 16861, 16862; KEGG R03231; MetaNetX MNXR95806

83. Dethiobiotin synthase (DBTS), EC 6.3.3.3
   ATP + CO2 + 7,8-Diaminononanoate → ADP + Dethiobiotin + 3 H+ + Phosphate  (cytosol)
   Genes: bioD [b0778]
   Rhea 15805, 15806; KEGG R03182; MetaNetX MNXR97180

84. Biotin synthase (BTS5)
   [2Fe-2S] iron-sulfur cluster + S-Adenosyl-L-methionine + Dethiobiotin → [2Fe-1S] desulfurated iron-sulfur cluster + Biotin + 5'-Deoxyadenosine + H+ + L-Methionine  (cytosol)
   Genes: bioB [b0775]
   MetaNetX MNXR96344

85. SUF [2Fe-2S] regeneration (S2FE2SR)
   [2Fe-1S] desulfurated iron-sulfur cluster + ATP + H2O + SufBCD scaffold complex + SufSE with bound sulfur → ADP + 5 H+ + Phosphate + SufBCD with bound [2Fe-2S] cluster + SufSE sulfur acceptor complex  (cytosol)
   Genes: sufS [b1680] and sufE [b1679] and sufC [b1682] and sufD [b1681] and sufB [b1683]
   MetaNetX MNXR104149

86. SUF [2Fe-2S] Transfer (S2FE2ST)
   4 H+ + SufBCD with bound [2Fe-2S] cluster → [2Fe-2S] iron-sulfur cluster + SufBCD scaffold complex  (cytosol)
   Genes: sufC [b1682] and sufD [b1681] and sufA [b1684] and sufB [b1683]
   MetaNetX MNXR104152

87. SUF [2Fe-2S] Synthesis (S2FE2SS)
   ATP + FADH2 + 2 Fe2+ + H2O + SufBCD scaffold complex + 2 SufSE with bound sulfur → ADP + FAD + 7 H+ + Phosphate + SufBCD with bound [2Fe-2S] cluster + 2 SufSE sulfur acceptor complex  (cytosol)
   Genes: sufS [b1680] and sufB [b1683] and sufD [b1681] and sufC [b1682] and sufE [b1679]
   MetaNetX MNXR104150

88. SUF [2Fe-2S] Synthesis II (S2FE2SS2)
   ATP + FADH2 + 2 Fe2+ + H2O + SufBCD with bound [2Fe-2S] cluster + 2 SufSE with bound sulfur → ADP + FAD + 7 H+ + Phosphate + SufBCD with two bound [2Fe-2S] clusters + 2 SufSE sulfur acceptor complex  (cytosol)
   Genes: sufS [b1680] and sufB [b1683] and sufD [b1681] and sufC [b1682] and sufE [b1679]
   MetaNetX MNXR104151

89. SUF [4Fe-4S] Reduction (S4FE4SR)
   FADH2 + 2 H+ + SufBCD with two bound [2Fe-2S] clusters → FAD + SufBCD with bound [4Fe-4S] cluster  (cytosol)
   Genes: sufC [b1682] and sufD [b1681] and sufB [b1683]
   MetaNetX MNXR104171

90. SUF [4Fe-4S] Transfer (S4FE4ST)
   4 H+ + SufBCD with bound [4Fe-4S] cluster → [4Fe-4S] iron-sulfur cluster + SufBCD scaffold complex  (cytosol)
   Genes: sufC [b1682] and sufD [b1681] and sufA [b1684] and sufB [b1683]
   MetaNetX MNXR104172

91. Lipoate synthase (LIPOS)
   [4Fe-4S] iron-sulfur cluster + 2 S-Adenosyl-L-methionine + H+ + NAD+ + Octanoate (protein bound) → [2Fe-2S] iron-sulfur cluster + 2 5'-Deoxyadenosine + 2 Fe2+ + Lipoate (protein bound) + 2 L-Methionine + NADH  (cytosol)
   Genes: lipA [b0628]
   MetaNetX MNXR101090

92. 5'-deoxyadenosine nuclosidase (5DOAN)
   5'-Deoxyadenosine + H2O → 5'-deoxyribose + Adenine  (cytosol)
   Genes: mtn [b0159]
   Rhea 29859, 29860; MetaNetX MNXR95069

93. Ferrochelatase (FCLT), EC 4.99.1.1
   Fe2+ + Protoporphyrin → 2 H+ + Protoheme  (cytosol)
   Genes: hemH [b0475]
   Rhea 22584, 22585; KEGG R00310; MetaNetX MNXR99471

94. Sirohydrochlorin ferrochelatase (SHCHF), EC 4.99.1.4
   Fe2+ + Sirohydrochlorin → 3 H+ + Siroheme  (cytosol)
   Genes: cysG [b3368]
   Rhea 24360, 24361; KEGG R02864; MetaNetX MNXR104375

95. ISC [2Fe-2S] Synthesis (I2FE2SS)
   FADH2 + 2 Fe2+ + 2 IscS with bound sulfur + IscU scaffold protein → FAD + 6 H+ + 2 IscS sulfur acceptor protein + IscU with bound [2Fe-2S] cluster  (cytosol)
   Genes: iscS [b2530] and iscU [b2529]
   MetaNetX MNXR100767

96. ISC [2Fe-2S] Transfer (I2FE2ST)
   4 H+ + IscU with bound [2Fe-2S] cluster → [2Fe-2S] iron-sulfur cluster + IscU scaffold protein  (cytosol)
   Genes: iscU [b2529] and iscA [b2528]
   MetaNetX MNXR100769

97. ISC [2Fe-2S] regeneration (I2FE2SR)
   [2Fe-1S] desulfurated iron-sulfur cluster + IscS with bound sulfur + IscU scaffold protein → 4 H+ + IscS sulfur acceptor protein + IscU with bound [2Fe-2S] cluster  (cytosol)
   Genes: iscU [b2529] and iscS [b2530]
   MetaNetX MNXR100766

98. ISC [2Fe-2S] Synthesis II (I2FE2SS2)
   FADH2 + 2 Fe2+ + 2 IscS with bound sulfur + IscU with bound [2Fe-2S] cluster → FAD + 6 H+ + 2 IscS sulfur acceptor protein + IscU with two bound [2Fe-2S] clusters  (cytosol)
   Genes: iscS [b2530] and iscU [b2529]
   MetaNetX MNXR100768

99. ISC [4Fe-4S] Reduction (I4FE4SR)
   FADH2 + 2 H+ + IscU with two bound [2Fe-2S] clusters → FAD + IscU with bound [4Fe-4S] cluster  (cytosol)
   Genes: iscU [b2529]
   MetaNetX MNXR100770

100. ISC [4Fe-4S] Transfer (I4FE4ST)
   4 H+ + IscU with bound [4Fe-4S] cluster → [4Fe-4S] iron-sulfur cluster + IscU scaffold protein  (cytosol)
   Genes: iscU [b2529] and iscA [b2528]
   MetaNetX MNXR100771

101. Iron-sulfur cluster damage (peroxide, spontaneous) (FESD1s)
   2 [4Fe-4S] iron-sulfur cluster + Hydrogen peroxide + 2 H+ → 2 [3Fe-4S] damaged iron-sulfur cluster + 2 Iron (Fe3+) + 2 H2O  (cytosol)
   Genes: none (spontaneous)
   MetaNetX MNXR99585

102. Iron-sulfur cluster repair (FESR)
   [3Fe-4S] damaged iron-sulfur cluster + Fe2+ → [4Fe-4S] iron-sulfur cluster  (cytosol)
   Genes: ytfE [b4209]
   MetaNetX MNXR99587

103. Iron-sulfur cluster damage (nitrous oxide, spontaneous) (FESD2s)
   2 [4Fe-4S] iron-sulfur cluster + 2 H+ + 2 Nitric oxide → 2 [3Fe-4S] damaged iron-sulfur cluster + 2 Iron (Fe3+) + H2O + Nitrous oxide  (cytosol)
   Genes: none (spontaneous)
   MetaNetX MNXR99586

104. Fe(III) reduction (FE3Ri)
   FADH2 + 2 Iron (Fe3+) → FAD + 2 Fe2+ + 2 H+  (cytosol)
   Genes: fre [b3844]
   Rhea 30155, 30156; MetaNetX MNXR99524

105. SUF Cysteine desulfuration (SCYSDS)
   L-Cysteine + SufSE sulfur acceptor complex → L-Alanine + SufSE with bound sulfur  (cytosol)
   Genes: sufS [b1680] and sufE [b1679]
   MetaNetX MNXR104298

106. MoaD sulfuration (nadh, assumed) (MOADSUx)
   IscS with bound sulfur + MoaD Protein with bound AMP + NADH → AMP + IscS sulfur acceptor protein + MoaD Protein with thiocarboxylate + NAD+  (cytosol)
   Genes: moaD [b0784] and iscS [b2530]
   MetaNetX MNXR101682

107. Molybdopterin synthase (MPTS)
   Cyclic pyranopterin monophosphate + Copper + 2 MoaD Protein with thiocarboxylate → 5 H+ + 2 MoaD Protein with carboxylate + Molybdopterin  (cytosol)
   Genes: moaE [b0785] and moaD [b0784]
   MetaNetX MNXR143253

108. Molybdopterin synthase sulfurylase (MPTSS)
   ATP + H+ + MoaD Protein with carboxylate → MoaD Protein with bound AMP + Diphosphate  (cytosol)
   Genes: moeB [b0826]
   MetaNetX MNXR101736